Selenocompound metabolism - Citrobacter sp. CFNIH10
KEGG pathway cir00450
Organism: Citrobacter sp. CFNIH10 (Prokaryotes > Bacteria > Enterobacteria > Citrobacter)
The steps and any description are KEGG's general ones. This genome's genes are matched to them by orthology.
Class: Metabolism > Metabolism of other amino acids

## Reactions
* L-Selenocysteine => L-Alanine + Hydrogen selenide. L-Selenocysteine + Reduced acceptor <=> Hydrogen selenide + L-Alanine + Acceptor (R03599, EC 4.4.1.16). Catalysed by cysteine desulfurase / selenocysteine lyase: C2U53_21335.
* Hydrogen selenide => Selenophosphoric acid. ATP + Hydrogen selenide + H2O <=> AMP + Selenophosphoric acid + Orthophosphate (R03595, EC 2.7.9.3). Catalysed by selenide, water dikinase: C2U53_20920.
* L-Seryl-tRNA(Sec) + Selenophosphoric acid => L-Selenocysteinyl-tRNA(Sec). L-Seryl-tRNA(Sec) + Selenophosphoric acid <=> L-Selenocysteinyl-tRNA(Sec) + Orthophosphate (R08219, EC 2.9.1.1). Catalysed by L-seryl-tRNA(Ser) seleniumtransferase: C2U53_08825, C2U53_12970.
* Selenate => Adenylyl selenate. ATP + Selenate <=> Diphosphate + Adenylyl selenate (R04929, EC 2.7.7.4). Catalysed by sulfate adenylyltransferase subunit 1: C2U53_15015; sulfate adenylyltransferase subunit 2: C2U53_15010.
* L-Selenocysteine => L-Selenocystathionine. O-Phosphorylhomoserine + L-Selenocysteine <=> L-Selenocystathionine + Orthophosphate (R04944, EC 2.5.1.48). Catalysed by cystathionine gamma-synthase: C2U53_11000.
* L-Selenocystathionine => Selenohomocysteine. L-Selenocystathionine + H2O <=> Selenohomocysteine + Ammonia + Pyruvate (R04941, EC 4.4.1.13). Catalysed by cysteine-S-conjugate beta-lyase: C2U53_05605, C2U53_13570; cysteine-S-conjugate beta-lyase: C2U53_21710.
* Selenohomocysteine => L-Selenomethionine. Selenohomocysteine + 5-Methyltetrahydropteroyltri-L-glutamate <=> L-Selenomethionine + Tetrahydropteroyltri-L-glutamate (R09365, EC 2.1.1.13, 2.1.1.14). Catalysed by 5-methyltetrahydrofolate--homocysteine methyltransferase: C2U53_11455; 5-methyltetrahydropteroyltriglutamate--homocysteine methyltransferase: C2U53_10335.
* L-Selenomethionine => Selenomethionyl-tRNA(Met). ATP + L-Selenomethionine + tRNA(Met) <=> AMP + Diphosphate + Selenomethionyl-tRNA(Met) (R04773, EC 6.1.1.10). Catalysed by methionyl-tRNA synthetase: metG (C2U53_26550).
* L-Selenocysteine => L-Selenocystathionine. O-Succinyl-L-homoserine + L-Selenocysteine <=> L-Selenocystathionine + Succinate (R04946, EC 2.5.1.48). Catalysed by cystathionine gamma-synthase: C2U53_11000.
* Selenate => Selenite. Selenite + H2O + Ferricytochrome c <=> Selenate + Ferrocytochrome c (R07229, EC 1.97.1.9). Catalysed by Tat-targeted selenate reductase subunit YnfF: C2U53_21880; putative selenate reductase: C2U53_14060; putative selenate reductase molybdopterin-binding subunit: C2U53_14045; putative selenate reductase FAD-binding subunit: C2U53_14050.
* Selenite => Hydrogen selenide. Hydrogen selenide + 3 NADP+ + 3 H2O <=> Selenite + 3 NADPH + 5 H+ (R03596, EC 1.8.1.9). Catalysed by thioredoxin reductase (NADPH): C2U53_18835.
* Methylselenic acid => Methaneselenol. 2 NADPH + 2 H+ + Methylselenic acid <=> 2 NADP+ + 2 H2O + Methaneselenol (R09372, EC 1.8.1.9). Catalysed by thioredoxin reductase (NADPH): C2U53_18835.
